One subsystem of Gonzalez2010_N_pharaonis_metabolism (ankueken/network_reduction_by_balanced_complexes), a genome-scale metabolic model of an organism or community that the file does not name: 7 reactions.
The model file names no subsystems; reactions are grouped by the subsystem or pathway that their identifiers have in BiGG, VMH, KEGG or MetaCyc, so a group may be only a fragment of its pathway.

reaction | equation | compartment | EC | gene rule | PMID
ATP:NAD+ 2'-phosphotransferase | ATP + NAD+ -> NADP+ + ADP + H+ | intracellular | - | - | -
1.4.3.16 | Oxygen + L-Aspartate -> Iminoaspartate + H2O2 + H+ | intracellular | - | - | -
4.1.99.- | Glycerone phosphate + Iminoaspartate -> 2 H2O + Orthophosphate + Pyridine-2,3-dicarboxylate | intracellular | - | - | -
Nicotinate-nucleotide:pyrophosphate phosphoribosyltransferase | 5-Phospho-alpha-D-ribose 1-diphosphate + Pyridine-2,3-dicarboxylate + H+ -> Pyrophosphate + CO2 + Nicotinate D-ribonucleotide | intracellular | - | - | -
ATP:nicotinamide-nucleotide adenylyltransferase | ATP + Nicotinate D-ribonucleotide -> Pyrophosphate + Deamino-NAD+ | intracellular | - | - | -
Deamido-NAD+:L-glutamine amido-ligase (AMP-forming) | H2O + ATP + Deamino-NAD+ + L-Glutamine -> Pyrophosphate + NAD+ + L-Glutamate + AMP + 2 H+ | intracellular | - | - | -
Nicotinate D-ribonucleotide:pyrophosphate phosphoribosyltransferase | 5-Phospho-alpha-D-ribose 1-diphosphate + Nicotinate -> Pyrophosphate + Nicotinate D-ribonucleotide | intracellular | - | - | -

Subsystem: Nicotinate and nicotinamide metabolism